Cardiolipin Biosynthesis CL(18:1(9Z)/18:1(11Z)/22:6(4Z,7Z,10Z,13Z,16Z,19Z)/16:0) (SMP0094501, PW095522)

Organism: Rattus norvegicus
Category: Metabolic

Description
Cardiolipin (CL) is an important component of the inner mitochondrial membrane where it constitutes about 20% of the total lipid composition. It is essential for the optimal function of numerous enzymes that are involved in mitochondrial energy metabolism (Wikipedia). Cardiolipin biosynthesis occurs mainly in the mitochondria, but there also exists an alternative synthesis route for CDP-diacylglycerol that takes place in the endoplasmic reticulum. This second route may supplement this pathway. All membrane-localized enzymes are coloured dark green in the image. First, dihydroxyacetone phosphate (or glycerone phosphate) from glycolysis is used by the cytosolic enzyme glycerol-3-phosphate dehydrogenase [NAD(+)] to synthesize sn-glycerol 3-phosphate. Second, the mitochondrial outer membrane enzyme glycerol-3-phosphate acyltransferase esterifies an acyl-group to the sn-1 position of sn-glycerol 3-phosphate to form 1-acyl-sn-glycerol 3-phosphate (lysophosphatidic acid or LPA). Third, the enzyme 1-acyl-sn-glycerol-3-phosphate acyltransferase converts LPA into phosphatidic acid (PA or 1,2-diacyl-sn-glycerol 3-phosphate) by esterifying an acyl-group to the sn-2 position of the glycerol backbone. PA is then transferred to the inner mitochondrial membrane to continue cardiolipin synthesis. Fourth, magnesium-dependent phosphatidate cytidylyltransferase catalyzes the conversion of PA into CDP-diacylglycerol. Fifth, CDP-diacylglycerol--glycerol-3-phosphate 3-phosphatidyltransferase synthesizes phosphatidylglycerophosphate (PGP). Sixth, phosphatidylglycerophosphatase and protein-tyrosine phosphatase dephosphorylates PGP to form phosphatidylglycerol (PG). Last, cardiolipin synthase catalyzes the synthesis of cardiolipin by transferring a phosphatidyl group from a second CDP-diacylglycerol to PG. It requires a divalent metal cation cofactor.

Reactions
1. NADH + Dihydroxyacetone phosphate + Hydrogen Ion => NAD + Glycerol 3-phosphate; catalyst: Glycerol-3-phosphate dehydrogenase [NAD(+)], cytoplasmic (Gpd1l)
2. Oleoyl-CoA + Glycerol 3-phosphate => Coenzyme A + LPA(18:1(9Z)/0:0); catalyst: Glycerol-3-phosphate acyltransferase 2, mitochondrial (Gpat2)
3. LPA(18:1(9Z)/0:0) + cis-Vaccenoyl-CoA => Coenzyme A + PA(18:1(9Z)/18:1(11Z)); catalyst: 1-acylglycerol-3-phosphate O-acyltransferase 1
4. Transport: PA(18:1(9Z)/18:1(11Z)) [Mitochondrial Outer Membrane] => PA(18:1(9Z)/18:1(11Z)) [Mitochondrial Inner Membrane]
5. Cytidine triphosphate + PA(18:1(9Z)/18:1(11Z)) => CDP-DG(18:1(9Z)/18:1(11Z)) + Pyrophosphate; catalyst: Phosphatidate cytidylyltransferase (Cds2); EC 2.7.7.41
6. CDP-DG(18:1(9Z)/18:1(11Z)) + Glycerol 3-phosphate => Cytidine monophosphate + PGP(18:1(9Z)/18:1(11Z)); catalyst: CDP-diacylglycerol--glycerol-3-phosphate 3-phosphatidyltransferase (Pgs1); EC 2.7.8.5
7. Water + PGP(18:1(9Z)/18:1(11Z)) => PG(18:1(9Z)/18:1(11Z)) + Phosphate; catalyst: Phosphatidylglycerophosphatase and protein-tyrosine phosphatase 1 (Ptpmt1)
8. PG(18:1(9Z)/18:1(11Z)) + CDP-DG(22:6(4Z,7Z,10Z,13Z,16Z,19Z)/16:0) => Cytidine monophosphate + CL(18:1(9Z)/18:1(11Z)/22:6(4Z,7Z,10Z,13Z,16Z,19Z)/16:0); catalyst: Cardiolipin synthase (CMP-forming) (Crls1)

Linked pathways
Glycolysis via Dihydroxyacetone phosphate

Proteins
Phosphatidate cytidylyltransferase (Cds2, G3V8W2); Phosphatidylglycerophosphatase and protein-tyrosine phosphatase 1 (Ptpmt1, G3V7B6); CDP-diacylglycerol--glycerol-3-phosphate 3-phosphatidyltransferase (Pgs1, D4A5W8); Cardiolipin synthase (CMP-forming) (Crls1, Q5U2V5); Glycerol-3-phosphate dehydrogenase [NAD(+)] (Gpd1l, D3ZAP9); Glycerol-3-phosphate acyltransferase 2, mitochondrial (Gpat2, D3ZI76); 1-acylglycerol-3-phosphate O-acyltransferase 1

Metabolites
CDP-DG(18:1(9Z)/18:1(11Z)); CDP-DG(22:6(4Z,7Z,10Z,13Z,16Z,19Z)/16:0); CL(18:1(9Z)/18:1(11Z)/22:6(4Z,7Z,10Z,13Z,16Z,19Z)/16:0); Coenzyme A; Cytidine monophosphate; Cytidine triphosphate; Dihydroxyacetone phosphate; Glycerol 3-phosphate; Hydrogen Ion; LPA(18:1(9Z)/0:0); NAD; NADH; Oleoyl-CoA; PA(18:1(9Z)/18:1(11Z)); PG(18:1(9Z)/18:1(11Z)); PGP(18:1(9Z)/18:1(11Z)); Phosphate; Pyrophosphate; Water; cis-Vaccenoyl-CoA